AGORA2 Enterococcus faecium E2966: Peptide metabolism
Organism: Enterococcus faecium E2966
18 reactions and 3 genes.

1. Hydrolysis of L-alanyl-L-aspartate, EC 3.4.11.23
   L-alanyl-L-aspartate + H2O <-> L-alanine + L-aspartate  (cytosol)
   Genes: OKM_RS08170 or OKM_RS07650 or OKM_RS05525

2. Hydrolysis of L-alanyl-L-glutamine, EC 3.4.11.23
   L-alanyl-L-glutamine + H2O <-> L-alanine + L-glutamine  (cytosol)
   Genes: OKM_RS08170 or OKM_RS07650 or OKM_RS05525

3. Hydrolysis of L-alanyl-L-glutamate, EC 3.4.11.23
   L-alanyl-L-glutamate + H2O <-> L-alanine + L-glutamate  (cytosol)
   Genes: OKM_RS08170 or OKM_RS07650 or OKM_RS05525

4. Hydrolysis of L-alanylglycine, EC 3.4.11.23
   L-alanylglycine + H2O <-> L-alanine + Glycine  (cytosol)
   Genes: OKM_RS08170 or OKM_RS07650 or OKM_RS05525

5. Hydrolysis of L-alanyl-L-histidine, EC 3.4.11.23
   L-alanyl-L-histidine + H2O <-> L-alanine + L-histidine  (cytosol)
   Genes: OKM_RS08170 or OKM_RS07650 or OKM_RS05525

6. Hydrolysis of L-alanyl-L-leucine, EC 3.4.11.23
   L-alanyl-L-leucine + H2O <-> L-alanine + L-leucine  (cytosol)
   Genes: OKM_RS08170 or OKM_RS07650 or OKM_RS05525

7. Hydrolysis of L-alanyl-L-threonine, EC 3.4.11.23
   L-alanyl-L-threonine + H2O <-> L-alanine + L-threonine  (cytosol)
   Genes: OKM_RS08170 or OKM_RS07650 or OKM_RS05525

8. Hydrolysis of L-methionyl-L-alanine, EC 3.4.11.23
   H2O + L-methionyl-L-alanine <-> L-alanine + L-methionine  (cytosol)
   Genes: OKM_RS08170 or OKM_RS07650 or OKM_RS05525

9. Hydrolysis of Glycyl-L-methionine, EC 3.4.11.23
   Glycyl-L-methionine + H2O <-> Glycine + L-methionine  (cytosol)
   Genes: OKM_RS08170 or OKM_RS07650 or OKM_RS05525

10. Hydrolysis of Glycyl-L-asparagine, EC 3.4.11.23
   Glycyl-L-asparagine + H2O <-> L-asparagine + Glycine  (cytosol)
   Genes: OKM_RS08170 or OKM_RS07650 or OKM_RS05525

11. Hydrolysis of Glycyl-L-aspartate, EC 3.4.11.23
   Glycyl-L-aspartate + H2O <-> L-aspartate + Glycine  (cytosol)
   Genes: OKM_RS08170 or OKM_RS07650 or OKM_RS05525

12. Hydrolysis of Glycyl-L-glutamine, EC 3.4.11.23
   Glycyl-L-glutamine + H2O <-> L-glutamine + Glycine  (cytosol)
   Genes: OKM_RS08170 or OKM_RS07650 or OKM_RS05525

13. Hydrolysis of Glycyl-L-glutamate, EC 3.4.11.23
   Glycyl-L-glutamate + H2O <-> L-glutamate + Glycine  (cytosol)
   Genes: OKM_RS08170 or OKM_RS07650 or OKM_RS05525

14. Hydrolysis of Glycylleucine, EC 3.4.11.2
   Glycylleucine + H2O <-> Glycine + L-leucine  (cytosol)
   Genes: OKM_RS08170 or OKM_RS07650 or OKM_RS05525

15. Hydrolysis of Glycylphenylalanine, EC 3.4.11.2
   Glycylphenylalanine + H2O <-> Glycine + L-phenylalanine  (cytosol)
   Genes: OKM_RS08170 or OKM_RS07650 or OKM_RS05525

16. Hydrolysis of Prolylglycine, EC 3.4.13.18
   Glycylproline + H2O <-> Glycine + L-proline  (cytosol)
   Genes: OKM_RS08170 or OKM_RS07650 or OKM_RS05525

17. Hydrolysis of Glycyl-L-tyrosine, EC 3.4.11.23
   Glycyl-L-tyrosine + H2O <-> Glycine + L-tyrosine  (cytosol)
   Genes: OKM_RS08170 or OKM_RS07650 or OKM_RS05525

18. Gly-Cys aminopeptidase
   Gly-Cys + H2O -> L-cysteine + Glycine  (cytosol)
   Genes: OKM_RS08170 or OKM_RS07650 or OKM_RS05525